One subsystem of 34062.31 (emmamglass/PATHGENN), a genome-scale metabolic model of Faucicola osloensis: 20 reactions and 15 genes.
The model file names no subsystems; reactions are grouped by the subsystem or pathway that their identifiers have in BiGG, VMH, KEGG or MetaCyc, so a group may be only a fragment of its pathway.
Gene identifiers with a prefix, such as mos:AXE82_08405, appear to be sequence matches in KEGG and can belong to other species.

1. Phsophatidyl-L-serine carboxy-lyase, EC 4.1.1.65
   H+ + ps_BS <-> Phosphatidylethanolamine + CO2  (cytosol)
   Genes: mos:AXE82_08405 or lst:LSS_02669

2. Phosphatidylethanolamine 2-acylhydrolase, EC 3.1.1.4
   H2O + Phosphatidylethanolamine <-> L-2-Lysophosphatidylethanolamine + Carboxylic acid + H+  (cytosol)
   Genes: mos:AXE82_03585

3. L-2-Lysophosphatidylethanolamine aldehydohydrolase, EC 3.1.1.5
   L-1-Lysophosphatidylethanolamine + H2O <-> Glycerophosphoethanolamine + Carboxylic acid + H+  (cytosol)
   Genes: dal:Dalk_2094

4. 1-Acyl-sn-glycero-3-phosphoethanolamine aldehydohydrolase, EC 3.1.1.5
   L-2-Lysophosphatidylethanolamine + H2O <-> Carboxylic acid + H+ + Glycerophosphoethanolamine  (cytosol)
   Genes: dal:Dalk_2094

5. 2-Lysophosphatidylcholine Acylhydrolase, EC 3.1.1.5
   2-Lysolecithin + H2O <-> Carboxylic acid + H+ + Glycerophosphocholine  (cytosol)
   Genes: dal:Dalk_2094

6. Phosphatidylserine 1-acylhydrolase, EC 3.1.1.32
   H2O + ps_BS <-> 2-Acyl-sn-glycero-3-phosphoserine + Carboxylic acid + H+  (cytosol)
   Genes: mos:AXE82_03585

7. Phosphatidylethanolamine 1-acylhydrolase, EC 3.1.1.32
   H2O + Phosphatidylethanolamine <-> Carboxylic acid + H+ + L-1-Lysophosphatidylethanolamine  (cytosol)
   Genes: mos:AXE82_03585

8. 2-Acyl-sn-glycero-3-phosphocholine acylhydrolase, EC 3.1.1.5
   3-Lysolecithin + H2O <-> Glycerophosphocholine + H+ + Fatty acid  (cytosol)
   Genes: dal:Dalk_2094

9. Sn-Glycero-3-Phosphocholine Glycerophosphohydrolase, EC 3.1.4.2, 3.1.4.46
   H2O + Glycerophosphocholine -> Choline + H+ + Glycerol-3-phosphate  (cytosol)
   Genes: mos:AXE82_00930

10. CDPdiacylglycerol:sn-glycerol-3-phosphate 3-phosphatidyltransferase, EC 2.7.8.5
   Glycerol-3-phosphate + CDP-diacylglycerol <-> CMP + Phosphatidylglycerophosphate + H+  (cytosol)
   Genes: mboi:DQF64_07570 or mos:AXE82_06565

11. Phosphatidylglycerophosphate phosphohydrolase, EC 3.1.3.27
   H2O + Phosphatidylglycerophosphate <-> Phosphate + Phosphatidylglycerol  (cytosol)
   Genes: mos:AXE82_08275

12. cardiolipin synthase, EC 2.7.8.-
   2 Phosphatidylglycerol <-> Glycerol + Cardiolipin  (cytosol)
   Genes: xph:XppCFBP6546_13635 or scar:DWB96_04230 or mos:AXE82_05115

13. 1.1.1.8-RXN, EC 1.1.1.94
   NAD + Glycerol-3-phosphate <-> Glycerone-phosphate + NADH + H+  (cytosol)
   Genes: mos:AXE82_00445

14. Glycerol-3-Phosphate Dehydrogenase (Nad(P)+)-(Nadp), EC 1.1.1.94
   NADP + Glycerol-3-phosphate <-> NADPH + H+ + Glycerone-phosphate  (cytosol)
   Genes: mos:AXE82_00445

15. Phosphatidylcholine phosphatidohydrolase, EC 3.1.4.4
   H2O + Lecithin <-> H+ + Choline + 1,2-diacyl-sn-glycerol 3-phosphate  (cytosol)
   Genes: dex:HWD60_04795

16. CTP:phosphatidate cytidyltransferase, EC 2.7.7.41
   CTP + 1,2-diacyl-sn-glycerol 3-phosphate <-> PPi + CDP-diacylglycerol  (cytosol)
   Genes: mboi:DQF64_07550 or mos:AXE82_00665

17. Phosphatidylethanolamine phosphatidohydrolase, EC 3.1.4.4
   H2O + Phosphatidylethanolamine <-> H+ + Aminoethanol + 1,2-diacyl-sn-glycerol 3-phosphate  (cytosol)
   Genes: dex:HWD60_04795

18. Phosphatidylcholine 2-acylhydrolase, EC 3.1.1.4
   Lecithin + H2O <-> H+ + 2-Lysolecithin + Fatty acid  (cytosol)
   Genes: mos:AXE82_03585

19. Phosphatidylcholine 1-acylhydrolase, EC 3.1.1.32
   H2O + Lecithin <-> H+ + 3-Lysolecithin + Fatty acid  (cytosol)
   Genes: mos:AXE82_03585

20. Glycerophosphodiester phosphodiesterase (Glycerophosphoethanolamine), EC 3.1.4.2, 3.1.4.46
   H2O + Glycerophosphoethanolamine -> Aminoethanol + H+ + Glycerol-3-phosphate  (cytosol)
   Genes: mos:AXE82_00930

Genes: mboi:DQF64_07550, mos:AXE82_00665, xph:XppCFBP6546_13635, scar:DWB96_04230, mos:AXE82_05115, dal:Dalk_2094, mboi:DQF64_07570, mos:AXE82_06565, mos:AXE82_00445, mos:AXE82_08275, mos:AXE82_08405, lst:LSS_02669, mos:AXE82_00930, mos:AXE82_03585, dex:HWD60_04795

Subsystem: Glycerophospholipid metabolism